# Riboflavin metabolism - Microbacterium sp. SGAir0570
KEGG pathway mics00740
Organism: Microbacterium sp. SGAir0570 (Prokaryotes > Bacteria > Actinomycetota > Microbacterium)
The steps and any description are KEGG's general ones. This genome's genes are matched to them by orthology.
Class: Metabolism > Metabolism of cofactors and vitamins

## Riboflavin biosynthesis, plants and bacteria, GTP => riboflavin/FMN/FAD (module M00125, partly present)
(1) GTP => 2,5-Diamino-6-(5-phospho-D-ribosylamino)pyrimidin-4(3H)-one. GTP + 4 H2O <=> Formate + 2,5-Diamino-6-(5-phospho-D-ribosylamino)pyrimidin-4(3H)-one + 2 Orthophosphate (R00425, EC 3.5.4.25). Catalysed by 3,4-dihydroxy 2-butanone 4-phosphate synthase / GTP cyclohydrolase II: C1N74_12460.
(2) 2,5-Diamino-6-(5-phospho-D-ribosylamino)pyrimidin-4(3H)-one => 5-Amino-6-(5'-phosphoribosylamino)uracil. 2,5-Diamino-6-(5-phospho-D-ribosylamino)pyrimidin-4(3H)-one + H2O <=> 5-Amino-6-(5'-phosphoribosylamino)uracil + Ammonia (R03459, EC 3.5.4.26). Catalysed by diaminohydroxyphosphoribosylaminopyrimidine deaminase / 5-amino-6-(5-phosphoribosylamino)uracil reductase: ribD (C1N74_12450), C1N74_16190.
(3) 5-Amino-6-(5'-phosphoribosylamino)uracil => 5-Amino-6-(5'-phospho-D-ribitylamino)uracil. 5-Amino-6-(5'-phospho-D-ribitylamino)uracil + NADP+ <=> 5-Amino-6-(5'-phosphoribosylamino)uracil + NADPH + H+ (R03458, EC 1.1.1.193). Catalysed by diaminohydroxyphosphoribosylaminopyrimidine deaminase / 5-amino-6-(5-phosphoribosylamino)uracil reductase: ribD, C1N74_16190.
(4) 5-Amino-6-(5'-phospho-D-ribitylamino)uracil => 5-Amino-6-(1-D-ribitylamino)uracil. Reaction R07280. No gene is listed for this step.
(5) New starting compound: D-Ribulose 5-phosphate => L-3,4-Dihydroxybutan-2-one 4-phosphate. D-Ribulose 5-phosphate <=> L-3,4-Dihydroxybutan-2-one 4-phosphate + Formate (R07281, EC 4.1.99.12). Catalysed by 3,4-dihydroxy 2-butanone 4-phosphate synthase / GTP cyclohydrolase II: C1N74_12460.
(6) 5-Amino-6-(1-D-ribitylamino)uracil + L-3,4-Dihydroxybutan-2-one 4-phosphate => 6,7-Dimethyl-8-(D-ribityl)lumazine. 5-Amino-6-(1-D-ribitylamino)uracil + L-3,4-Dihydroxybutan-2-one 4-phosphate <=> 6,7-Dimethyl-8-(D-ribityl)lumazine + 2 H2O + Orthophosphate (R04457, EC 2.5.1.78). Catalysed by 6,7-dimethyl-8-ribityllumazine synthase: C1N74_12465.
(7) 6,7-Dimethyl-8-(D-ribityl)lumazine => Riboflavin. 2 6,7-Dimethyl-8-(D-ribityl)lumazine <=> Riboflavin + 5-Amino-6-(1-D-ribitylamino)uracil (R00066, EC 2.5.1.9). Catalysed by riboflavin synthase: C1N74_12455.
(8) Riboflavin => FMN. ATP + Riboflavin <=> ADP + FMN (R00549, EC 2.7.1.26). Catalysed by riboflavin kinase / FMN adenylyltransferase: C1N74_11155.
(9) FMN => FAD. ATP + FMN <=> Diphosphate + FAD (R00161, EC 2.7.7.2). Catalysed by riboflavin kinase / FMN adenylyltransferase: C1N74_11155.

## Further reactions
- FMN => Reduced FMN. Reduced FMN + NADP+ <=> FMN + NADPH + H+ (R05706, EC 1.5.1.38). Catalysed by FMN reductase: C1N74_05015.
- Prenol => Dimethylallyl phosphate. Prenol + ATP <=> Dimethylallyl phosphate + ADP (R12897, EC 2.7.1.-). Catalysed by hydroxyethylthiazole kinase: C1N74_02410.
